Cofactor and Prosthetic Group Biosynthesis in Gemella sanguinis ATCC 700632
Subsystem of EMBL GEMs Gemella sanguinis ATCC 700632, a genome-scale metabolic model of Gemella sanguinis ATCC 700632. It holds 67 reactions and 44 genes.
The model file names no subsystems; reactions are grouped by the subsystem or pathway that their identifiers have in BiGG, VMH, KEGG or MetaCyc, so a group may be only a fragment of its pathway.

reaction | equation | compartment | EC | gene rule | PMID
4-aminobenzoate synthase | 4-amino-4-deoxychorismate → 4-Aminobenzoate + H+ + Pyruvate | cytosol | 4.1.3.38 | mltG [WP_031552675_1] | -
Dihydropteroate synthase | 4-Aminobenzoate + 6-hydroxymethyl-dihydropterin pyrophosphate → Dihydropteroate + Diphosphate | cytosol | 2.5.1.15 | folP [WP_031554053_1] | -
Dihydrofolate synthase | ATP + Dihydropteroate + L-Glutamate → ADP + 7,8-Dihydrofolate + H+ + Phosphate | cytosol | 6.3.2.17 | ACWOBU_RS05320 [WP_031554062_1] | -
Dihydrofolate reductase | 7,8-Dihydrofolate + H+ + Nicotinamide adenine dinucleotide phosphate - reduced ⇌ Nicotinamide adenine dinucleotide phosphate + 5,6,7,8-Tetrahydrofolate | cytosol | 1.5.1.3 | ACWOBU_RS06305 [WP_006365071_1] | -
1-deoxy-D-xylulose 5-phosphate synthase | Glyceraldehyde 3-phosphate + H+ + Pyruvate → CO2 + 1-deoxy-D-xylulose 5-phosphate | cytosol | 2.2.1.7 | ACWOBU_RS05190 [WP_031554003_1] | -
Thiazole phosphate synthesis | ATP + L-Cysteine + 1-deoxy-D-xylulose 5-phosphate + L-Tyrosine → 4-Methyl-5-(2-phosphoethyl)-thiazole + L-Alanine + AMP + CO2 + H+ + H2O + Diphosphate + 4-Hydroxy-benzyl alcohol | cytosol | - | ACWOBU_RS04050 [WP_031551840_1] and thiI [WP_031552772_1] | -
Thiamine-phosphate diphosphorylase | 2-Methyl-4-amino-5-hydroxymethylpyrimidine diphosphate + 4-Methyl-5-(2-phosphoethyl)-thiazole + H+ → Diphosphate + Thiamin monophosphate | cytosol | 2.5.1.3 | thiE [WP_031550630_1] | -
Thiamine-phosphate kinase | ATP + Thiamin monophosphate → ADP + Thiamine diphosphate | cytosol | 2.7.4.16 | thiI [WP_031552772_1] | -
Alanine transaminase | L-Alanine + Pyridoxal 5'-phosphate → Pyridoxamine 5'-phosphate + Pyruvate | cytosol | - | glyA [WP_031550118_1] | -
Hypothetical enyme | H2O + Pyridoxamine 5'-phosphate → Phosphate + Pyridoxamine | cytosol | 3.1.3.74 | WP_031552308.1 | -
Pyridoxamine 5'-phosphate oxidase | H2O + O2 + Pyridoxamine 5'-phosphate → Hydrogen peroxide + Ammonium + Pyridoxal 5'-phosphate | cytosol | 1.4.3.5 | - | -
D-alanine transaminase | D-Alanine + Pyridoxal 5'-phosphate → Pyridoxamine 5'-phosphate + Pyruvate | cytosol | - | glyA [WP_031550118_1] | -
Pyridoxal 5-phosphate phosphatase | H2O + Pyridoxal 5'-phosphate → Phosphate + Pyridoxal | cytosol | 3.1.3.74 | ACWOBU_RS03045 [WP_031550312_1] or WP_031552308.1 or ACWOBU_RS02320 [WP_031553419_1] | -
Pyridoxal kinase | ATP + Pyridoxal → ADP + H+ + Pyridoxal 5'-phosphate | cytosol | 2.7.1.35 | - | -
4-amino-2-methyl-5-phosphomethylpyrimidine synthetase | 5-amino-1-(5-phospho-D-ribosyl)imidazole + H2O → 4-Amino-2-methyl-5-phosphomethylpyrimidine + 2 Formate + 4 H+ | cytosol | - | - | -
Phosphomethylpyrimidine kinase | 4-Amino-2-methyl-5-phosphomethylpyrimidine + ATP → 2-Methyl-4-amino-5-hydroxymethylpyrimidine diphosphate + ADP | cytosol | 2.7.4.7 | thiD [WP_031550637_1] | -
2-Methyl-4-amino-5-hydroxymethylpyrimidine diphosphatase | 2-Methyl-4-amino-5-hydroxymethylpyrimidine diphosphate + H2O → 4-Amino-2-methyl-5-phosphomethylpyrimidine + H+ + Phosphate | cytosol | - | ACWOBU_RS02320 [WP_031553419_1] | -
Biotin synthase | Dethiobiotin + 2 Sulfur ⇌ Biotin + Hydrogen sulfide | cytosol | 2.8.1.6 | - | -
Gamma-glutamylcysteine synthetase | ATP + L-Cysteine + L-Glutamate → ADP + Gamma-L-Glutamyl-L-cysteine + H+ + Phosphate | cytosol | 6.3.2.2 | gshAB [WP_031553120_1] | -
Glutathione synthetase | ATP + Gamma-L-Glutamyl-L-cysteine + Glycine → ADP + Reduced glutathione + H+ + Phosphate | cytosol | 6.3.2.3 | - | -
Glutathione oxidoreductase | Oxidized glutathione + H+ + Nicotinamide adenine dinucleotide phosphate - reduced ⇌ 2 Reduced glutathione + Nicotinamide adenine dinucleotide phosphate | cytosol | 1.8.1.7 | gorA [WP_031550779_1] or ACWOBU_RS05595 [WP_031552365_1] | -
Glutathione hydralase (periplasmic) | Reduced glutathione + H2O → Cys-Gly + L-Glutamate | periplasm | 3.4.19, 3.4.19.13 | - | -
GTP cyclohydrolase I | GTP + H2O → 2-Amino-4-hydroxy-6-(erythro-1,2,3-trihydroxypropyl)dihydropteridine triphosphate + Formate + H+ | cytosol | 3.5.4.16 | folE [WP_006363431_1] | -
Dihydroneopterin triphosphate pyrophosphatase | 2-Amino-4-hydroxy-6-(erythro-1,2,3-trihydroxypropyl)dihydropteridine triphosphate + H2O → Dihydroneopterin monophosphate + H+ + Diphosphate | cytosol | 3.6.1.67 | ACWOBU_RS06465 [WP_031552760_1] | -
Dihydroneopterin monophosphate dephosphorylase | Dihydroneopterin monophosphate + H2O → Dihydroneopterin + Phosphate | cytosol | 3.6.1.- | - | -
Dihydroneopterin aldolase reversible | Dihydroneopterin ⇌ 6-hydroxymethyl dihydropterin + Glycolaldehyde | cytosol | 4.1.2.25 | folB [WP_031553048_1] | -
6-hydroxymethyl-dihydropterin pyrophosphokinase | 6-hydroxymethyl dihydropterin + ATP → 6-hydroxymethyl-dihydropterin pyrophosphate + AMP + H+ | cytosol | 2.7.6.3 | - | -
GTP diphosphokinase | ATP + GTP → AMP + Guanosine 3'-diphosphate 5'-triphosphate + H+ | cytosol | 2.7.6.5 | ACWOBU_RS02515 [WP_031550054_1] or ACWOBU_RS07780 [WP_031554415_1] | -
Guanosine 3'-diphosphate 5'-triphosphate 3'-diphosphatase | Guanosine 3'-diphosphate 5'-triphosphate + H2O → GTP + Diphosphate | cytosol | 3.1.7.2 | - | -
Isochorismate synthase | Chorismate ⇌ Isochorismate | cytosol | 5.4.4.2 | ACWOBU_RS00895 [WP_031551302_1] | -
Isopentenyl-diphosphate D-isomerase | Isopentenyl diphosphate ⇌ Dimethylallyl diphosphate | cytosol | 5.3.3.2 | fni [WP_031551003_1] | -
Dimethylallyltranstransferase | Dimethylallyl diphosphate + Isopentenyl diphosphate → Geranyl diphosphate + Diphosphate | cytosol | 2.5.1.1 | ACWOBU_RS04215 [WP_031551931_1] | -
Geranyltranstransferase | Geranyl diphosphate + Isopentenyl diphosphate → Farnesyl diphosphate + Diphosphate | cytosol | 2.5.1.10 | ACWOBU_RS04215 [WP_031551931_1] | -
Octaprenyl pyrophosphate synthase | Farnesyl diphosphate + 5 Isopentenyl diphosphate → All-trans-Octaprenyl diphosphate + 5 Diphosphate | cytosol | 2.5.1.90 | - | -
1,4-dihydroxy-2-naphthoate octaprenyltransferase | 1,4-Dihydroxy-2-naphthoate + All-trans-Octaprenyl diphosphate → 2-Demethylmenaquinone 8 + CO2 + H+ + Diphosphate | cytosol | - | ACWOBU_RS04955 [WP_031552064_1] | -
S-adenosylmethione:2-demethylmenaquinone methyltransferase | 2-Demethylmenaquinone 8 + S-Adenosyl-L-methionine → S-Adenosyl-L-homocysteine + H+ + Menaquinone 8 | cytosol | - | - | -
NAD diphosphatase | H2O + Nicotinamide adenine dinucleotide → AMP + 2 H+ + NMN | cytosol | 3.6.1.9 | ligA [WP_031552006_1] | -
Nicotinamide-nucleotide adenylyltransferase | ATP + H+ + NMN → Nicotinamide adenine dinucleotide + Diphosphate | cytosol | 2.7.7.18 | nadD [WP_031553019_1] or ACWOBU_RS04575 [WP_035496383_1] | -
NAD kinase | ATP + Nicotinamide adenine dinucleotide → ADP + H+ + Nicotinamide adenine dinucleotide phosphate | cytosol | 2.7.1.23 | ACWOBU_RS01280 [WP_031551089_1] | -
NAD synthase (nh3) | ATP + Deamino-NAD+ + Ammonium → AMP + H+ + Nicotinamide adenine dinucleotide + Diphosphate | cytosol | 6.3.1.5 | nadE [WP_006364546_1] | -
Nicotinamidase | H2O + Nicotinamide → Nicotinate + Ammonium | cytosol | 3.5.1.19 | ACWOBU_RS03055 [WP_031550319_1] | -
Octanoate non-lipoylated apo domain ligase | ATP + H+ + Octanoate (n-C8:0) → AMP + Octanoate (protein bound) + Diphosphate | cytosol | - | ACWOBU_RS02395 [WP_031553393_1] | -
Lipoate synthase | [4Fe-4S] iron-sulfur cluster + 2 S-Adenosyl-L-methionine + H+ + Nicotinamide adenine dinucleotide + Octanoate (protein bound) → [2Fe-2S] iron-sulfur cluster + 2 5'-Deoxyadenosine + 2 Fe2+ + Lipoate (protein bound) + 2 L-Methionine + Nicotinamide adenine dinucleotide - reduced | cytosol | - | - | -
Biotin synthase | [2Fe-2S] iron-sulfur cluster + S-Adenosyl-L-methionine + Dethiobiotin → [2Fe-1S] desulfurated iron-sulfur cluster + Biotin + 5'-Deoxyadenosine + H+ + L-Methionine | cytosol | - | - | -
ISC [2Fe-2S] regeneration | [2Fe-1S] desulfurated iron-sulfur cluster + IscS with bound sulfur + IscU scaffold protein → 4 H+ + IscS sulfur acceptor protein + IscU with bound [2Fe-2S] cluster | cytosol | - | (ACWOBU_RS03820 [WP_031551734_1] and sufU [WP_031551952_1]) or (sufU [WP_031551952_1] and ACWOBU_RS06490 [WP_031552776_1]) | -
ISC Cysteine desulfuration | L-Cysteine + IscS sulfur acceptor protein → L-Alanine + IscS with bound sulfur | cytosol | - | ACWOBU_RS03820 [WP_031551734_1] or ACWOBU_RS06490 [WP_031552776_1] | -
ISC [2Fe-2S] Synthesis II | Flavin adenine dinucleotide reduced + 2 Fe2+ + 2 IscS with bound sulfur + IscU with bound [2Fe-2S] cluster → Flavin adenine dinucleotide oxidized + 6 H+ + 2 IscS sulfur acceptor protein + IscU with two bound [2Fe-2S] clusters | cytosol | - | (ACWOBU_RS03820 [WP_031551734_1] and sufU [WP_031551952_1]) or (sufU [WP_031551952_1] and ACWOBU_RS06490 [WP_031552776_1]) | -
ISC [4Fe-4S] Reduction | Flavin adenine dinucleotide reduced + 2 H+ + IscU with two bound [2Fe-2S] clusters → Flavin adenine dinucleotide oxidized + IscU with bound [4Fe-4S] cluster | cytosol | - | sufU [WP_031551952_1] or (ACWOBU_RS03820 [WP_031551734_1] and sufU [WP_031551952_1]) or (sufU [WP_031551952_1] and ACWOBU_RS06490 [WP_031552776_1]) | -
ISC [4Fe-4S] Transfer | 4 H+ + IscU with bound [4Fe-4S] cluster → [4Fe-4S] iron-sulfur cluster + IscU scaffold protein | cytosol | - | (ACWOBU_RS03820 [WP_031551734_1] and sufU [WP_031551952_1]) or (sufU [WP_031551952_1] and ACWOBU_RS06490 [WP_031552776_1]) | -
ISC [2Fe-2S] Transfer | 4 H+ + IscU with bound [2Fe-2S] cluster → [2Fe-2S] iron-sulfur cluster + IscU scaffold protein | cytosol | - | (ACWOBU_RS03820 [WP_031551734_1] and sufU [WP_031551952_1]) or (sufU [WP_031551952_1] and ACWOBU_RS06490 [WP_031552776_1]) | -
5'-deoxyadenosine nuclosidase | 5'-Deoxyadenosine + H2O → 5'-deoxyribose + Adenine | cytosol | - | - | -
Pantothenate kinase | ATP + (R)-Pantothenate → D-4'-Phosphopantothenate + ADP + H+ | cytosol | 2.7.1.33 | udk [WP_031550950_1] or ACWOBU_RS05040 [WP_031553922_1] | -
Phosphopantothenate-cysteine ligase | D-4'-Phosphopantothenate + CTP + L-Cysteine → N-((R)-4-Phosphopantothenoyl)-L-cysteine + CMP + H+ + Diphosphate | cytosol | 6.3.2.5 | WP_031552668.1 | -
Phosphopantothenoylcysteine decarboxylase | N-((R)-4-Phosphopantothenoyl)-L-cysteine + H+ → CO2 + Pantetheine 4'-phosphate | cytosol | 4.1.1.36 | WP_031552668.1 | -
Pantetheine-phosphate adenylyltransferase | ATP + H+ + Pantetheine 4'-phosphate → Dephospho-CoA + Diphosphate | cytosol | 2.7.7.3 | coaD [WP_031552203_1] | -
Dephospho-CoA kinase | ATP + Dephospho-CoA → ADP + Coenzyme A + H+ | cytosol | 2.7.1.24 | coaE [WP_031553727_1] | -
Riboflavin kinase | ATP + Riboflavin → ADP + FMN + H+ | cytosol | 2.7.1.26 | ACWOBU_RS05155 [WP_031553984_1] or ACWOBU_RS02785 [WP_051618944_1] | -
FMN adenylyltransferase | ATP + FMN + H+ → Flavin adenine dinucleotide oxidized + Diphosphate | cytosol | 2.7.7.2 | ACWOBU_RS02785 [WP_051618944_1] | -
FMN reductase | FMN + H+ + Nicotinamide adenine dinucleotide - reduced → Reduced FMN + Nicotinamide adenine dinucleotide | cytosol | 1.5.1.42 | ACWOBU_RS00145 [WP_031552983_1] | -
Ribosylnicotinamide kinase | ATP + N Ribosylnicotinamide C11H15N2O5 → ADP + H+ + NMN | cytosol | 2.7.1.22 | ACWOBU_RS04575 [WP_035496383_1] | -
O-succinylbenzoate-CoA synthase | 2-Succinyl-6-hydroxy-2,4-cyclohexadiene-1-carboxylate → H2O + O-Succinylbenzoate | cytosol | 4.2.1.113 | - | -
O-succinylbenzoate-CoA ligase | ATP + Coenzyme A + O-Succinylbenzoate → AMP + Diphosphate + O-Succinylbenzoyl-CoA | cytosol | 6.2.1.26 | - | -
Naphthoate synthase | O-Succinylbenzoyl-CoA → Coenzyme A + 1,4-Dihydroxy-2-naphthoate | cytosol | 4.1.3.36 | - | -
4-Hydroxy-L-threonine kinase | 4-Hydroxy-L-threonine + ATP → ADP + H+ + O-Phospho-4-hydroxy-L-threonine | cytosol | 2.7.1 | - | -
4-Hydroxy-L-threonine synthase | H2O + O-Phospho-4-hydroxy-L-threonine → 4-Hydroxy-L-threonine + Phosphate | cytosol | 4.2.3.1 | thrC [WP_031552073_1] | -
Pyridoxine 5-phosphate phosphatase | H2O + Pyridoxine 5'-phosphate → Phosphate + Pyridoxine | cytosol | 3.1.3.74 | ACWOBU_RS03045 [WP_031550312_1] or WP_031552308.1 | -
Pyridoxine kinase | ATP + Pyridoxine → ADP + H+ + Pyridoxine 5'-phosphate | cytosol | 2.7.1.35 | - | -

Genes: ACWOBU_RS02320, thrC, mltG, glyA, ACWOBU_RS06305, ACWOBU_RS05320, ACWOBU_RS04955, folB, folP, ACWOBU_RS04215, ACWOBU_RS06465, coaE, ACWOBU_RS05190, ACWOBU_RS02785, ACWOBU_RS00145, gshAB, gorA, ACWOBU_RS05595, folE, ACWOBU_RS02515, ACWOBU_RS07780, WP_031552308.1, ACWOBU_RS03820, sufU, ACWOBU_RS06490, ACWOBU_RS00895, fni, ligA, ACWOBU_RS01280, nadE, nadD, ACWOBU_RS04575, ACWOBU_RS03055, ACWOBU_RS02395, ACWOBU_RS03045, thiD, udk, ACWOBU_RS05040, WP_031552668.1, coaD, ACWOBU_RS05155, ACWOBU_RS04050, thiI, thiE